One subsystem of Leaf129 (apachecolab/GEM-Generation-Pipeline), a genome-scale metabolic model of an organism or community that the file does not name: 19 reactions and 15 genes.

reaction | equation | compartment | EC | gene rule | PMID
Cytosine deaminase | Cytosine + H_2O + H+ → Ammonium + Uracil | cytosol | 3.5.4.1 | WP_049861329.1 or WP_056842733.1 or WP_056843879.1 | -
Dihydrouracil dehydrogenase (NAD) | 5,6-dihydrouracil + NAD+ ⇌ H+ + NADH + Uracil | cytosol | 1.3.1.1 | - | -
Dihydropyrimidinase | 5,6-dihydrouracil + H_2O → N-Carbamoyl-beta-alanine + H+ | cytosol | 3.5.2.2 | WP_056843232.1 | -
B-ureidopropionase | N-Carbamoyl-beta-alanine + H_2O + 2 H+ → Beta-Alanine + CO_2 + Ammonium | cytosol | 3.5.1.6 | WP_056842614.1 | -
Dihydropyrimidinase (5,6-dihydrouracil) | 5,6-dihydrouracil + H_2O → N-Carbamoyl-beta-alanine + H+ | cytosol | 3.5.2.2 | WP_056843232.1 | -
Dihydropyrimidinase (dihydrothymine) | 5,6-Dihydrothymine + H_2O → 3-Ureidoisobutyrate + H+ | cytosol | 3.5.2.2 | WP_056843232.1 | -
Dihydrothymin dehydrogenase (NADP) | 5,6-Dihydrothymine + NADP+ ⇌ H+ + NADPH + Thymine | cytosol | 1.3.1.2 | - | -
Thymidine phosphorylase | Phosphate + Thymidine ⇌ 2-Deoxy-D-ribose 1-phosphate + Thymine | cytosol | 2.4.2.2, 2.4.2.4 | WP_056842251.1 | -
DUTP diphosphatase | DUTP + H_2O → DUMP + H+ + Diphosphate | cytosol | 3.6.1.-, 3.6.1.23, 3.6.1.9 | WP_056844792.1 | -
5'-nucleotidase (dUMP) | DUMP + H_2O → Deoxyuridine + Phosphate | cytosol | 3.1.3.5, 3.1.3.89 | WP_056843843.1 | -
5-Methylcytosine aminohydrolase | 5-Methylcytosine + H_2O + H+ → Ammonium + Thymine | cytosol | 3.5.4.1 | WP_049861329.1 or WP_056842733.1 | -
5'-nucleotidase (dCMP) | DCMP + H_2O → Deoxycytidine + Phosphate | cytosol | 3.1.3.5, 3.1.3.89 | WP_056843843.1 | -
5'-nucleotidase (CMP) | CMP + H_2O → Cytidine + Phosphate | cytosol | 3.1.3.5, 3.1.3.91 | WP_056843843.1 | -
5'-nucleotidase (dTMP) | DTMP + H_2O → Phosphate + Thymidine | cytosol | 3.1.3.35, 3.1.3.5, 3.1.3.89 | WP_056843843.1 | -
Nucleoside-triphosphatase (CTP) | CTP + H_2O → CDP + H+ + Phosphate | cytosol | 3.6.1.15, 3.6.1.5 | WP_049860367.1 or WP_049862050.1 | -
CDP phosphohydrolase | CDP + H_2O → CMP + H+ + Phosphate | cytosol | 3.6.1.5, 3.6.1.6 | WP_056844605.1 | -
Nucleoside triphosphate pyrophosphorylase (dgtp) | DGTP + H_2O → DGMP + H+ + Diphosphate | cytosol | 3.6.1.-, 3.6.1.19, 3.6.1.9 | WP_049859030.1 or WP_049859053.1 or WP_056845057.1 | -
Nucleoside triphosphate pyrophosphorylase (utp) | H_2O + UTP → H+ + Diphosphate + UMP | cytosol | 3.6.1.8, 3.6.1.9 | WP_049859053.1 or WP_056845013.1 | -
5'-nucleotidase (UMP) | H_2O + UMP → Phosphate + Uridine | cytosol | 3.1.3.5 | WP_056843843.1 | -

Genes: WP_056844605.1, WP_049861329.1, WP_056842733.1, WP_056843879.1, WP_056843232.1, WP_056844792.1, WP_056843843.1, WP_049860367.1, WP_049862050.1, WP_049859030.1, WP_049859053.1, WP_056845057.1, WP_056845013.1, WP_056842251.1, WP_056842614.1

Subsystem: Pyrimidine catabolism